Vitamin B6 metabolism - Novosphingobium sp. ES2-1
KEGG pathway novo00750
Organism: Novosphingobium sp. ES2-1 (Prokaryotes > Bacteria > Alphaproteobacteria > Novosphingobium)
Genes are placed on KEGG's reference pathway by orthology. The organism may not use every step.
Only part of this genome's gene assignments is listed here.
Class: Metabolism > Metabolism of cofactors and vitamins

## Pyridoxal phosphate biosynthesis, erythrose-4P => pyridoxal-P (module M00124, partly present)
Step 1: D-Erythrose 4-phosphate <=> 4-Phospho-D-erythronate. Reaction R01825.
Step 2: 4-Phospho-D-erythronate <=> 2-Oxo-3-hydroxy-4-phosphobutanoate. Reaction R04210.
Step 3: 2-Oxo-3-hydroxy-4-phosphobutanoate <=> O-Phospho-4-hydroxy-L-threonine. O-Phospho-4-hydroxy-L-threonine + 2-Oxoglutarate <=> 2-Oxo-3-hydroxy-4-phosphobutanoate + L-Glutamate (R05085, EC 2.6.1.52). Catalysed by phosphoserine aminotransferase: IM701_01395.
Step 4: O-Phospho-4-hydroxy-L-threonine => 2-Amino-3-oxo-4-phosphonooxybutyrate. O-Phospho-4-hydroxy-L-threonine + NAD+ <=> 2-Amino-3-oxo-4-phosphonooxybutyrate + NADH + H+ (R05681, EC 1.1.1.262). Catalysed by 4-hydroxythreonine-4-phosphate dehydrogenase: pdxA (IM701_02640).
Step 5: 2-Amino-3-oxo-4-phosphonooxybutyrate => 3-Amino-2-oxopropyl phosphate. 2-Amino-3-oxo-4-phosphonooxybutyrate <=> 3-Amino-2-oxopropyl phosphate + CO2 (R07406, EC 1.1.1.262). Catalysed by 4-hydroxythreonine-4-phosphate dehydrogenase: pdxA.
Step 6: 3-Amino-2-oxopropyl phosphate => Pyridoxine phosphate. 3-Amino-2-oxopropyl phosphate + 1-Deoxy-D-xylulose 5-phosphate <=> Pyridoxine phosphate + Orthophosphate + 2 H2O (R05838, EC 2.6.99.2). Catalysed by pyridoxine 5-phosphate synthase: IM701_03235.
Step 7: Pyridoxine phosphate => Pyridoxal phosphate. Pyridoxine phosphate + Oxygen <=> Hydrogen peroxide + Pyridoxal phosphate (R00278, EC 1.4.3.5). Catalysed by pyridoxamine 5'-phosphate oxidase: IM701_05670, pdxH (IM701_14840).

## Further reactions
- O-Phospho-4-hydroxy-L-threonine => 4-Hydroxy-L-threonine. O-Phospho-4-hydroxy-L-threonine + H2O <=> 4-Hydroxy-L-threonine + Orthophosphate (R05086, EC 4.2.3.1). Catalysed by threonine synthase: IM701_03285.
- Pyridoxal <=> 4-Pyridoxolactone. Pyridoxal + NAD+ <=> 4-Pyridoxolactone + NADH + H+ (R01707, EC 1.1.1.107). Catalysed by pyridoxal 4-dehydrogenase: IM701_16925.
- Pyridoxine <=> Pyridoxal. Pyridoxine + Oxygen <=> Pyridoxal + Hydrogen peroxide (R01711, EC 1.4.3.5). Catalysed by pyridoxamine 5'-phosphate oxidase: IM701_05670, pdxH.
- Pyridoxamine phosphate => Pyridoxal phosphate. Pyridoxamine phosphate + H2O + Oxygen <=> Pyridoxal phosphate + Ammonia + Hydrogen peroxide (R00277, EC 1.4.3.5). Catalysed by pyridoxamine 5'-phosphate oxidase: IM701_05670, pdxH.
- Pyridoxamine <=> Pyridoxal. Pyridoxamine + H2O + Oxygen <=> Pyridoxal + Ammonia + Hydrogen peroxide (R01710, EC 1.4.3.5). Catalysed by pyridoxamine 5'-phosphate oxidase: IM701_05670, pdxH.
